One subsystem of L_lactis_3A (DriesClose/Validation-PaRMMoSaHN), a genome-scale metabolic model of an organism or community that the file does not name: 8 reactions and 7 genes.

reaction | equation | compartment | EC | gene rule | PMID
ATP:L-aspartate 4-phosphotransferase | ATP + L-Aspartate ⇌ ADP + 4-Phospho-L-aspartate | cytosol | 2.7.2.4 | EABAIN_04025 | -
L-Aspartate-4-semialdehyde:NADP+ oxidoreductase (phosphorylating) | Phosphate + NADP + L-Aspartate4-semialdehyde ⇌ H+ + NADPH + 4-Phospho-L-aspartate | cytosol | 1.2.1.11 | EABAIN_08735 | -
L-Aspartate-4-semialdehyde hydro-lyase (adding pyruvate and cyclizing) | Pyruvate + L-Aspartate4-semialdehyde → H2O + H+ + (2S,4S)-4-Hydroxy-2,3,4,5-tetrahydrodipicolinate | cytosol | 4.3.3.7, 4.2.1.52 | EABAIN_08725 | -
2,3,4,5-Tetrahydrodipicolinate:NAD+ oxidoreductase | H+ + NADH + (2S,4S)-4-Hydroxy-2,3,4,5-tetrahydrodipicolinate → H2O + NAD + tetrahydrodipicolinate | cytosol | 1.17.1.8, 1.3.1.26 | EABAIN_08045 | -
2,3,4,5-Tetrahydrodipicolinate:NADP+ oxidoreductase | H+ + NADPH + (2S,4S)-4-Hydroxy-2,3,4,5-tetrahydrodipicolinate → H2O + NADP + tetrahydrodipicolinate | cytosol | 1.17.1.8, 1.3.1.26 | EABAIN_08045 | -
LL-2,6-Diaminoheptanedioate 2-epimerase | LL-2,6-Diaminopimelate ⇌ meso-2,6-Diaminopimelate | cytosol | 5.1.1.7 | - | -
meso-2,6-diaminoheptanedioate carboxy-lyase (L-lysine-forming) | H+ + meso-2,6-Diaminopimelate → CO2 + L-Lysine | cytosol | 4.1.1.20 | EABAIN_06900 | -
LL-2,6-diaminoheptanedioate:2-oxoglutarate aminotransferase | 2-Oxoglutarate + LL-2,6-Diaminopimelate → H2O + H+ + L-Glutamate + tetrahydrodipicolinate | cytosol | 2.6.1.83 | EABAIN_00200 or EABAIN_10010 | -

Subsystem: L-lysine biosynthesis VI